One subsystem of I46 (AGStecher/OMM12-Resource), a genome-scale metabolic model of [Clostridium] innocuum: 4 reactions and 2 genes.

1. Acetyl-CoA:acetyl-CoA C-acetyltransferase, EC 2.3.1.16, 2.3.1.9
   2 Acetyl-CoA <-> CoA + Acetoacetyl-CoA  (cytosol)
   Genes: QQR26025_1 or QQR26026_1

2. Isopentenyl-diphosphate delta3-delta2-isomerase, EC 5.3.3.2
   Isopentenyldiphosphate <-> DMAPP  (cytosol)

3. butanoyl-CoA:acetyl-CoA C-butanoyltransferase, EC 2.3.1.9, 2.3.1.16
   Acetyl-CoA + Butyryl-CoA <-> CoA + 3-Oxohexanoyl-CoA  (cytosol)
   Genes: QQR26025_1 or QQR26026_1

4. Isopentenyl phosphate isomerase, EC 5.3.3.2
   Isopentenyl phosphate <-> DMAP  (cytosol)

Genes: QQR26025_1, QQR26026_1

Subsystem: mevalonate pathway IV (archaea)